Cardiolipin Biosynthesis CL(a-13:0/14:0/i-16:0/18:2(9Z,11Z)) (SMP0309587)

Organism: Mus musculus
Category: Metabolite Pathway / Metabolic

Reactions among these elements
1. Dihydroxyacetone phosphate + NADH => Glycerol 3-phosphate + NAD; catalyst: Glycerol-3-phosphate dehydrogenase [NAD(+)], cytoplasmic (Gpd1)
2. Anteisotridecanoyl-CoA + Glycerol 3-phosphate => Coenzyme A + LysoPA(a-13:0/0:0); catalyst: Glycerol-3-phosphate acyltransferase

Proteins
Glycerol-3-phosphate dehydrogenase [NAD(+)], cytoplasmic (Gpd1, P13707); Glycerol-3-phosphate dehydrogenase [NAD(+)], cytoplasmic (Gpd1, Q5DTS5); 1-Acyl-sn-glycerol-3-phosphate acyltransferase epsilon (Agpat5, Q9D1E8); 1-acyl-sn-glycerol-3-phosphate acyltransferase epsilon (Agpat5, Q8CGN6); Phosphatidate cytidylyltransferase 2 (Cds2, Q99L43); Phosphatidate cytidylyltransferase 2 (Cds2, Q6NSU1); CDP-diacylglycerol--glycerol-3-phosphate 3-phosphatidyltransferase, mitochondrial (Pgs1, Q8BHF7); CDP-diacylglycerol--glycerol-3-phosphate 3-phosphatidyltransferase, mitochondrial (Pgs1, Q8R4R7); Phosphatidylglycerophosphatase and protein-tyrosine phosphatase 1 (Ptpmt1, Q66GT5); Phosphatidylglycerophosphatase and protein-tyrosine phosphatase 1 (Ptpmt1, Q9D622); Glycerol-3-phosphate acyltransferase; Cardiolipin synthase

Genes in the diagram
Gpam, Crls1

Metabolites
Anteisotridecanoyl-CoA; CDP-DG(i-16:0/18:2(9Z,11Z)); Coenzyme A; Cytidine monophosphate; Cytidine triphosphate; Dihydroxyacetone phosphate; Glycerol 3-phosphate; Hydrogen Ion; LysoPA(a-13:0/0:0); NAD; NADH; PG(16:0/16:0); Phosphate; Pyrophosphate; Tetradecanoyl-CoA ; Water

Summary
Cardiolipin (CL) is an important component of the inner mitochondrial membrane where it constitutes about 20% of the total lipid composition. It is essential for the optimal function of numerous enzymes that are involved in mitochondrial energy metabolism (Wikipedia). Cardiolipin biosynthesis occurs mainly in the mitochondria, but there also exists an alternative synthesis route for CDP-diacylglycerol that takes place in the endoplasmic reticulum. This second route may supplement this pathway. All membrane-localized enzymes are coloured dark green in the image. First, dihydroxyacetone phosphate (or glycerone phosphate) from glycolysis is used by the cytosolic enzyme glycerol-3-phosphate dehydrogenase [NAD(+)] to synthesize sn-glycerol 3-phosphate. Second, the mitochondrial outer membrane enzyme glycerol-3-phosphate acyltransferase esterifies an acyl-group to the sn-1 position of sn-glycerol 3-phosphate to form 1-acyl-sn-glycerol 3-phosphate (lysophosphatidic acid or LPA). Third, the enzyme 1-acyl-sn-glycerol-3-phosphate acyltransferase converts LPA into phosphatidic acid (PA or 1,2-diacyl-sn-glycerol 3-phosphate) by esterifying an acyl-group to the sn-2 position of the glycerol backbone. PA is then transferred to the inner mitochondrial membrane to continue cardiolipin synthesis. Fourth, magnesium-dependent phosphatidate cytidylyltransferase catalyzes the conversion of PA into CDP-diacylglycerol. Fifth, CDP-diacylglycerol--glycerol-3-phosphate 3-phosphatidyltransferase synthesizes phosphatidylglycerophosphate (PGP). Sixth, phosphatidylglycerophosphatase and protein-tyrosine phosphatase dephosphorylates PGP to form phosphatidylglycerol (PG). Last, cardiolipin synthase catalyzes the synthesis of cardiolipin by transferring a phosphatidyl group from a second CDP-diacylglycerol to PG. It requires a divalent metal cation cofactor.

References
PMID 3027100, PMID 3755721, PMID 3015943, PMID 1721057, PMID 16682971, PMID 16141072